# Biosynthesis of secondary metabolites - Paraperibacillus marinus (part 1 of 2)
KEGG pathway pmaf01110
Organism: Paraperibacillus marinus (Prokaryotes > Bacteria > Bacilli > Paraperibacillus)
Derived from the reference map by orthology, which does not show that the pathway is active here.
Only part of this genome's gene assignments is listed here.
Class: Pathway map

[Valine/isoleucine biosynthesis, pyruvate => valine / 2-oxobutanoate => isoleucine (module M00019, complete in this genome)]
(1) Pyruvate <=> (S)-2-Acetolactate. (S)-2-Acetolactate + CO2 <=> 2 Pyruvate (R00226, EC 2.2.1.6). Catalysed by acetolactate synthase I/III small subunit: ilvN (V1498_05485).
(2) (S)-2-Acetolactate <=> 3-Hydroxy-3-methyl-2-oxobutanoic acid (R05071, EC 1.1.1.86). Catalysed by ketol-acid reductoisomerase: ilvC (V1498_05490).
(3) 3-Hydroxy-3-methyl-2-oxobutanoic acid <=> (R)-2,3-Dihydroxy-3-methylbutanoate. (R)-2,3-Dihydroxy-3-methylbutanoate + NADP+ <=> 3-Hydroxy-3-methyl-2-oxobutanoic acid + NADPH + H+ (R04440, EC 1.1.1.86). Catalysed by ketol-acid reductoisomerase: ilvC.
* Alternative to steps 2-3: (S)-2-Acetolactate => (R)-2,3-Dihydroxy-3-methylbutanoate. (R)-2,3-Dihydroxy-3-methylbutanoate + NADP+ <=> (S)-2-Acetolactate + NADPH + H+ (R04439, EC 1.1.1.86). Catalysed by ketol-acid reductoisomerase: ilvC.
(4) (R)-2,3-Dihydroxy-3-methylbutanoate <=> 3-Methyl-2-oxobutanoic acid. (R)-2,3-Dihydroxy-3-methylbutanoate <=> 3-Methyl-2-oxobutanoic acid + H2O (R04441, EC 4.2.1.9). Catalysed by dihydroxy-acid dehydratase: ilvD (V1498_08420).
(5) 3-Methyl-2-oxobutanoic acid <=> L-Valine. Reaction R01214.
(6) New starting compound: 2-Oxobutanoate <=> (S)-2-Aceto-2-hydroxybutanoate. Pyruvate + 2-Oxobutanoate <=> (S)-2-Aceto-2-hydroxybutanoate + CO2 (R08648, EC 2.2.1.6). Catalysed by acetolactate synthase I/III small subunit: ilvN.
(7) (S)-2-Aceto-2-hydroxybutanoate <=> (R)-3-Hydroxy-3-methyl-2-oxopentanoate (R05069, EC 1.1.1.86). Catalysed by ketol-acid reductoisomerase: ilvC.
(8) (R)-3-Hydroxy-3-methyl-2-oxopentanoate <=> (R)-2,3-Dihydroxy-3-methylpentanoate. (R)-2,3-Dihydroxy-3-methylpentanoate + NADP+ <=> (R)-3-Hydroxy-3-methyl-2-oxopentanoate + NADPH + H+ (R05068, EC 1.1.1.86). Catalysed by ketol-acid reductoisomerase: ilvC.
(9) (R)-2,3-Dihydroxy-3-methylpentanoate <=> (S)-3-Methyl-2-oxopentanoic acid. (R)-2,3-Dihydroxy-3-methylpentanoate <=> (S)-3-Methyl-2-oxopentanoic acid + H2O (R05070, EC 4.2.1.9). Catalysed by dihydroxy-acid dehydratase: ilvD.
(10) (S)-3-Methyl-2-oxopentanoic acid <=> L-Isoleucine. Reaction R02199.

[Histidine biosynthesis, PRPP => histidine (module M00026, complete in this genome)]
(1) 5-Phospho-alpha-D-ribose 1-diphosphate <=> 1-(5-Phospho-D-ribosyl)-ATP. 1-(5-Phospho-D-ribosyl)-ATP + Diphosphate <=> ATP + 5-Phospho-alpha-D-ribose 1-diphosphate (R01071, EC 2.4.2.17). Catalysed by ATP phosphoribosyltransferase: hisG (V1498_19000).
(2) 1-(5-Phospho-D-ribosyl)-ATP <=> Phosphoribosyl-AMP. 1-(5-Phospho-D-ribosyl)-ATP + H2O <=> Phosphoribosyl-AMP + Diphosphate (R04035, EC 3.6.1.31). Catalysed by phosphoribosyl-AMP cyclohydrolase / phosphoribosyl-ATP pyrophosphohydrolase: hisIE (V1498_18970).
(3) Phosphoribosyl-AMP <=> 5-(5-Phospho-D-ribosylaminoformimino)-1-(5-phosphoribosyl)-imidazole-4-carboxamide. Phosphoribosyl-AMP + H2O <=> 5-(5-Phospho-D-ribosylaminoformimino)-1-(5-phosphoribosyl)-imidazole-4-carboxamide (R04037, EC 3.5.4.19). Catalysed by phosphoribosyl-AMP cyclohydrolase / phosphoribosyl-ATP pyrophosphohydrolase: hisIE.
(4) 5-(5-Phospho-D-ribosylaminoformimino)-1-(5-phosphoribosyl)-imidazole-4-carboxamide <=> N-(5'-Phospho-D-1'-ribulosylformimino)-5-amino-1-(5''-phospho-D-ribosyl)-4-imidazolecarboxamide. Reaction R04640.
(5) N-(5'-Phospho-D-1'-ribulosylformimino)-5-amino-1-(5''-phospho-D-ribosyl)-4-imidazolecarboxamide <=> D-erythro-1-(Imidazol-4-yl)glycerol 3-phosphate. N-(5'-Phospho-D-1'-ribulosylformimino)-5-amino-1-(5''-phospho-D-ribosyl)-4-imidazolecarboxamide + L-Glutamine <=> D-erythro-1-(Imidazol-4-yl)glycerol 3-phosphate + 1-(5'-Phosphoribosyl)-5-amino-4-imidazolecarboxamide + L-Glutamate (R04558, EC 4.3.2.10). Catalysed by imidazole glycerol-phosphate synthase subunit HisF: hisF (V1498_18975); imidazole glycerol-phosphate synthase subunit HisH: hisH (V1498_18985).
(6) D-erythro-1-(Imidazol-4-yl)glycerol 3-phosphate <=> 3-(Imidazol-4-yl)-2-oxopropyl phosphate. Reaction R03457.
(7) 3-(Imidazol-4-yl)-2-oxopropyl phosphate <=> L-Histidinol phosphate. L-Histidinol phosphate + 2-Oxoglutarate <=> 3-(Imidazol-4-yl)-2-oxopropyl phosphate + L-Glutamate (R03243, EC 2.6.1.9). Catalysed by histidinol-phosphate aminotransferase: hisC (V1498_01890), hisC (V1498_07995).
(8) L-Histidinol phosphate <=> L-Histidinol. L-Histidinol phosphate + H2O <=> L-Histidinol + Orthophosphate (R03013, EC 3.1.3.15). Catalysed by histidinol-phosphatase (PHP family): V1498_08985.
(9) L-Histidinol <=> L-Histidinal. L-Histidinol + NAD+ <=> L-Histidinal + NADH + H+ (R03012, EC 1.1.1.23). Catalysed by histidinol dehydrogenase: hisD (V1498_18995).
(10) L-Histidinal <=> L-Histidine. L-Histidinal + H2O + NAD+ <=> L-Histidine + NADH + H+ (R01163, EC 1.1.1.23). Catalysed by histidinol dehydrogenase: hisD.

[C5 isoprenoid biosynthesis, non-mevalonate pathway (module M00096, complete in this genome)]
(1) D-Glyceraldehyde 3-phosphate + Pyruvate <=> 1-Deoxy-D-xylulose 5-phosphate. Pyruvate + D-Glyceraldehyde 3-phosphate <=> 1-Deoxy-D-xylulose 5-phosphate + CO2 (R05636, EC 2.2.1.7). Catalysed by 1-deoxy-D-xylulose-5-phosphate synthase: dxs (V1498_07205).
(2) 1-Deoxy-D-xylulose 5-phosphate <=> 2-C-Methyl-D-erythritol 4-phosphate. 2-C-Methyl-D-erythritol 4-phosphate + NADP+ <=> 1-Deoxy-D-xylulose 5-phosphate + NADPH + H+ (R05688, EC 1.1.1.267). Catalysed by 1-deoxy-D-xylulose-5-phosphate reductoisomerase: dxr (V1498_14170).
(3) 2-C-Methyl-D-erythritol 4-phosphate <=> 4-(Cytidine 5'-diphospho)-2-C-methyl-D-erythritol. Reaction R05633.
(4) 4-(Cytidine 5'-diphospho)-2-C-methyl-D-erythritol <=> 2-Phospho-4-(cytidine 5'-diphospho)-2-C-methyl-D-erythritol. 4-(Cytidine 5'-diphospho)-2-C-methyl-D-erythritol + ATP <=> 2-Phospho-4-(cytidine 5'-diphospho)-2-C-methyl-D-erythritol + ADP (R05634, EC 2.7.1.148). Catalysed by 4-diphosphocytidyl-2-C-methyl-D-erythritol kinase: ispE (V1498_00265).
(5) 2-Phospho-4-(cytidine 5'-diphospho)-2-C-methyl-D-erythritol <=> 2-C-Methyl-D-erythritol 2,4-cyclodiphosphate. 2-Phospho-4-(cytidine 5'-diphospho)-2-C-methyl-D-erythritol <=> 2-C-Methyl-D-erythritol 2,4-cyclodiphosphate + CMP (R05637, EC 4.6.1.12). Catalysed by 2-C-methyl-D-erythritol 2,4-cyclodiphosphate synthase: ispF (V1498_00550).
(6) 2-C-Methyl-D-erythritol 2,4-cyclodiphosphate <=> 1-Hydroxy-2-methyl-2-butenyl 4-diphosphate. 2-C-Methyl-D-erythritol 2,4-cyclodiphosphate + 2 Reduced ferredoxin <=> 1-Hydroxy-2-methyl-2-butenyl 4-diphosphate + H2O + 2 Oxidized ferredoxin (R08689, EC 1.17.7.1). Catalysed by (E)-4-hydroxy-3-methylbut-2-enyl-diphosphate synthase: ispG (V1498_06500). Alternatively: 1-Hydroxy-2-methyl-2-butenyl 4-diphosphate + H2O + Oxidized flavodoxin <=> 2-C-Methyl-D-erythritol 2,4-cyclodiphosphate + Reduced flavodoxin (R10859, EC 1.17.7.3). Catalysed by (E)-4-hydroxy-3-methylbut-2-enyl-diphosphate synthase: ispG.
(7) 1-Hydroxy-2-methyl-2-butenyl 4-diphosphate <=> Isopentenyl diphosphate. Reaction R05884.
(8) Isopentenyl diphosphate <=> Dimethylallyl diphosphate (R01123, EC 5.3.3.2). Catalysed by isopentenyl-diphosphate Delta-isomerase: fni (V1498_01060).

[Shikimate pathway, phosphoenolpyruvate + erythrose-4P => chorismate (module M00022, complete in this genome)]
(1) Phosphoenolpyruvate + D-Erythrose 4-phosphate <=> 2-Dehydro-3-deoxy-D-arabino-heptonate 7-phosphate. Reaction R01826.
(2) 2-Dehydro-3-deoxy-D-arabino-heptonate 7-phosphate <=> 3-Dehydroquinate. 2-Dehydro-3-deoxy-D-arabino-heptonate 7-phosphate <=> 3-Dehydroquinate + Orthophosphate (R03083, EC 4.2.3.4). Catalysed by 3-dehydroquinate synthase: aroB (V1498_07985).
(3) 3-Dehydroquinate <=> 3-Dehydroshikimate. 3-Dehydroquinate <=> 3-Dehydroshikimate + H2O (R03084, EC 4.2.1.10). Catalysed by 3-dehydroquinate dehydratase II: aroQ (V1498_07105).
(4) 3-Dehydroshikimate <=> Shikimate. Shikimate + NADP+ <=> 3-Dehydroshikimate + NADPH + H+ (R02413, EC 1.1.1.25). Catalysed by shikimate dehydrogenase: aroE (V1498_06185).
(5) Shikimate <=> Shikimate 3-phosphate. Reaction R02412.
(6) Shikimate 3-phosphate <=> 5-O-(1-Carboxyvinyl)-3-phosphoshikimate. Phosphoenolpyruvate + Shikimate 3-phosphate <=> Orthophosphate + 5-O-(1-Carboxyvinyl)-3-phosphoshikimate (R03460, EC 2.5.1.19). Catalysed by 3-phosphoshikimate 1-carboxyvinyltransferase: aroA (V1498_08005).
(7) 5-O-(1-Carboxyvinyl)-3-phosphoshikimate <=> Chorismate. 5-O-(1-Carboxyvinyl)-3-phosphoshikimate <=> Chorismate + Orthophosphate (R01714, EC 4.2.3.5). Catalysed by chorismate synthase: aroC (V1498_07980).

[Leucine biosynthesis, 2-oxoisovalerate => 2-oxoisocaproate (module M00432, complete in this genome)]
(1) 3-Methyl-2-oxobutanoic acid + Acetyl-CoA <=> alpha-Isopropylmalate. alpha-Isopropylmalate + CoA <=> Acetyl-CoA + 3-Methyl-2-oxobutanoic acid + H2O (R01213, EC 2.3.3.13). Catalysed by 2-isopropylmalate synthase: V1498_05495.
(2) alpha-Isopropylmalate <=> (2R,3S)-3-Isopropylmalate. alpha-Isopropylmalate <=> 2-Isopropylmaleate + H2O (R03968, EC 4.2.1.33). Catalysed by 3-isopropylmalate/(R)-2-methylmalate dehydratase large subunit: leuC (V1498_05505); 3-isopropylmalate/(R)-2-methylmalate dehydratase small subunit: leuD (V1498_05510). Then: (2R,3S)-3-Isopropylmalate <=> 2-Isopropylmaleate + H2O (R04001, EC 4.2.1.33). Catalysed by 3-isopropylmalate/(R)-2-methylmalate dehydratase large subunit: leuC; 3-isopropylmalate/(R)-2-methylmalate dehydratase small subunit: leuD.
(3) (2R,3S)-3-Isopropylmalate => 4-Methyl-2-oxopentanoate. (2R,3S)-3-Isopropylmalate + NAD+ <=> (2S)-2-Isopropyl-3-oxosuccinate + NADH + H+ (R04426, EC 1.1.1.85). Catalysed by 3-isopropylmalate dehydrogenase: leuB (V1498_05500). Then: 4-Methyl-2-oxopentanoate + CO2 <=> (2S)-2-Isopropyl-3-oxosuccinate (R01652). Non-enzymatic.

[Pantothenate biosynthesis, valine/L-aspartate => pantothenate (module M00119, complete in this genome)]
(1) L-Valine <=> 3-Methyl-2-oxobutanoic acid. Reaction R01214.
(2) 3-Methyl-2-oxobutanoic acid <=> 2-Dehydropantoate. 5,10-Methylenetetrahydrofolate + 3-Methyl-2-oxobutanoic acid + H2O <=> Tetrahydrofolate + 2-Dehydropantoate (R01226, EC 2.1.2.11). Catalysed by 3-methyl-2-oxobutanoate hydroxymethyltransferase: panB (V1498_08100).
(3) 2-Dehydropantoate <=> (R)-Pantoate. Reaction R02472.
(4) New starting compound: L-Aspartate <=> beta-Alanine. L-Aspartate <=> beta-Alanine + CO2 (R00489, EC 4.1.1.11). Catalysed by aspartate 1-decarboxylase: panD (V1498_08110).
(5) (R)-Pantoate + beta-Alanine <=> Pantothenate. ATP + (R)-Pantoate + beta-Alanine <=> AMP + Diphosphate + Pantothenate (R02473, EC 6.3.2.1). Catalysed by pantoate--beta-alanine ligase: panC (V1498_08105).

[Cysteine biosynthesis, serine => cysteine (module M00021, complete in this genome)]
(1) L-Serine <=> O-Acetyl-L-serine. L-Serine + Acetyl-CoA <=> O-Acetyl-L-serine + CoA (R00586, EC 2.3.1.30). Catalysed by serine O-acetyltransferase: cysE (V1498_00560).
(2) O-Acetyl-L-serine + Hydrogen sulfide <=> L-Cysteine. O-Acetyl-L-serine + Hydrogen sulfide <=> L-Cysteine + Acetate (R00897, EC 2.5.1.47). Catalysed by cysteine synthase: cysK (V1498_00400), cysK (V1498_04665).

[Lysine biosynthesis, DAP aminotransferase pathway, aspartate => lysine (module M00527, partly present)]
(1) L-Aspartate <=> 4-Phospho-L-aspartate. Reaction R00480.
(2) 4-Phospho-L-aspartate <=> L-Aspartate 4-semialdehyde. L-Aspartate 4-semialdehyde + Orthophosphate + NADP+ <=> 4-Phospho-L-aspartate + NADPH + H+ (R02291, EC 1.2.1.11). Catalysed by aspartate-semialdehyde dehydrogenase: asd (V1498_14065).
(3) L-Aspartate 4-semialdehyde <=> (2S,4S)-4-Hydroxy-2,3,4,5-tetrahydrodipicolinate. L-Aspartate 4-semialdehyde + Pyruvate <=> (2S,4S)-4-Hydroxy-2,3,4,5-tetrahydrodipicolinate + H2O (R10147, EC 4.3.3.7). Catalysed by 4-hydroxy-tetrahydrodipicolinate synthase: dapA (V1498_14055).
(4) (2S,4S)-4-Hydroxy-2,3,4,5-tetrahydrodipicolinate <=> 2,3,4,5-Tetrahydrodipicolinate. 2,3,4,5-Tetrahydrodipicolinate + NAD+ + H2O <=> (2S,4S)-4-Hydroxy-2,3,4,5-tetrahydrodipicolinate + NADH + H+ (R04198, EC 1.17.1.8). Catalysed by 4-hydroxy-tetrahydrodipicolinate reductase: dapB (V1498_08070). Alternatively: 2,3,4,5-Tetrahydrodipicolinate + NADP+ + H2O <=> (2S,4S)-4-Hydroxy-2,3,4,5-tetrahydrodipicolinate + NADPH + H+ (R04199, EC 1.17.1.8). Catalysed by 4-hydroxy-tetrahydrodipicolinate reductase: dapB.
(5) 2,3,4,5-Tetrahydrodipicolinate <=> LL-2,6-Diaminoheptanedioate. Reaction R07613.
(6) LL-2,6-Diaminoheptanedioate <=> meso-2,6-Diaminoheptanedioate (R02735, EC 5.1.1.7). Catalysed by diaminopimelate epimerase: dapF (V1498_08690).
(7) meso-2,6-Diaminoheptanedioate <=> L-Lysine. meso-2,6-Diaminoheptanedioate <=> L-Lysine + CO2 (R00451, EC 4.1.1.20). Catalysed by diaminopimelate decarboxylase: lysA (V1498_07660).

[Heme biosynthesis, plants and bacteria, glutamate => heme (module M00121, partly present)]
(1) L-Glutamate <=> L-Glutamyl-tRNA(Glu). Reaction R05578.
(2) L-Glutamyl-tRNA(Glu) <=> (S)-4-Amino-5-oxopentanoate. L-Glutamyl-tRNA(Glu) + NADPH + H+ <=> (S)-4-Amino-5-oxopentanoate + tRNA(Glu) + NADP+ (R04109, EC 1.2.1.70). Catalysed by glutamyl-tRNA reductase: hemA (V1498_05575).
(3) (S)-4-Amino-5-oxopentanoate <=> 5-Aminolevulinate. Reaction R02272.
(4) 5-Aminolevulinate <=> Porphobilinogen. 2 5-Aminolevulinate <=> Porphobilinogen + 2 H2O (R00036, EC 4.2.1.24). Catalysed by porphobilinogen synthase: hemB (V1498_05595).
(5) Porphobilinogen <=> Hydroxymethylbilane. 4 Porphobilinogen + H2O <=> Hydroxymethylbilane + 4 Ammonia (R00084, EC 2.5.1.61). Catalysed by hydroxymethylbilane synthase: hemC (V1498_05585).
(6) Hydroxymethylbilane <=> Uroporphyrinogen III. Reaction R03165.
(7) Uroporphyrinogen III <=> Coproporphyrinogen III. Uroporphyrinogen III <=> Coproporphyrinogen III + 4 CO2 (R03197, EC 4.1.1.37). Catalysed by uroporphyrinogen decarboxylase: hemE (V1498_16740).
(8) Coproporphyrinogen III <=> Protoporphyrinogen IX. Reaction R03220 or R06895.
(9) Protoporphyrinogen IX <=> Protoporphyrin. Protoporphyrinogen IX + 3 Oxygen <=> Protoporphyrin + 3 Hydrogen peroxide (R03222, EC 1.3.3.4). Catalysed by protoporphyrinogen/coproporphyrinogen III oxidase: hemY (V1498_16730).
(10) Protoporphyrin <=> Heme. Protoporphyrin + Fe2+ <=> Heme + 2 H+ (R00310, EC 4.98.1.1). Catalysed by protoporphyrin/coproporphyrin ferrochelatase: hemH (V1498_16735).

[Glyoxylate cycle (module M00012, partly present)]
(1) Acetyl-CoA + Oxaloacetate <=> Citrate. Citrate + CoA <=> Acetyl-CoA + H2O + Oxaloacetate (R00351, EC 2.3.3.5). Catalysed by 2-methylcitrate synthase: citZ (V1498_05160).
(2) Citrate <=> cis-Aconitate. Citrate <=> cis-Aconitate + H2O (R01325, EC 4.2.1.3). Catalysed by aconitate hydratase A / 2-methylisocitrate dehydratase: acnA (V1498_11370).
(3) cis-Aconitate <=> Isocitrate. Isocitrate <=> cis-Aconitate + H2O (R01900, EC 4.2.1.3). Catalysed by aconitate hydratase A / 2-methylisocitrate dehydratase: acnA.
(4) Isocitrate <=> Glyoxylate. Reaction R00479.
(5) Acetyl-CoA + Glyoxylate => (S)-Malate. Reaction R00472 or R00473 then R10612.
(6) (S)-Malate <=> Oxaloacetate. (S)-Malate + NAD+ <=> Oxaloacetate + NADH + H+ (R00342, EC 1.1.1.37). Catalysed by malate dehydrogenase: mdh (V1498_05170).

[Phenylalanine biosynthesis, chorismate => phenylpyruvate => phenylalanine (module M00024, partly present)]
(1) Chorismate <=> Prephenate (R01715, EC 5.4.99.5). Catalysed by chorismate mutase: aroH (V1498_07990).
(2) Prephenate <=> Phenylpyruvate. Prephenate <=> Phenylpyruvate + H2O + CO2 (R01373, EC 4.2.1.51). Catalysed by prephenate dehydratase: pheA (V1498_05850).
(3) Phenylpyruvate <=> L-Phenylalanine. L-Phenylalanine + 2-Oxoglutarate <=> Phenylpyruvate + L-Glutamate (R00694, EC 2.6.1.9). Catalysed by histidinol-phosphate aminotransferase: hisC.

[Trehalose biosynthesis, D-glucose-1P => trehalose (module M00565, partly present)]
(1) D-Glucose 1-phosphate <=> ADP-glucose. ATP + D-Glucose 1-phosphate <=> Diphosphate + ADP-glucose (R00948, EC 2.7.7.27). Catalysed by glucose-1-phosphate adenylyltransferase: V1498_04445.
(2) ADP-glucose <=> Amylose. ADP-glucose + Amylose <=> ADP + Amylose (R02421, EC 2.4.1.21). Catalysed by starch synthase: glgA (V1498_04455).
(3) Amylose <=> Starch (R02110, EC 2.4.1.18). Catalysed by 1,4-alpha-glucan branching enzyme: glgB (V1498_04440).
(4) Starch <=> Maltodextrin. Reaction R11261.
(5) Maltodextrin <=> 1-alpha-D-[(1->4)-alpha-D-Glucosyl](n-1)-alpha-D-glucopyranoside. Reaction R01824.
(6) 1-alpha-D-[(1->4)-alpha-D-Glucosyl](n-1)-alpha-D-glucopyranoside <=> alpha,alpha-Trehalose. Reaction R11256.

[Ornithine-ammonia cycle (module M00978, partly present)]
(1) Ammonia <=> L-Glutamine. ATP + L-Glutamate + Ammonia <=> ADP + Orthophosphate + L-Glutamine (R00253, EC 6.3.1.2). Catalysed by glutamine synthetase: glnA (V1498_13750).
(2) L-Glutamine <=> Carbamoyl phosphate. Reaction R00575.
(3) Carbamoyl phosphate <=> L-Citrulline. Carbamoyl phosphate + L-Ornithine <=> Orthophosphate + L-Citrulline (R01398, EC 2.1.3.3). Catalysed by ornithine carbamoyltransferase: argF (V1498_16445).
(4) L-Citrulline <=> N-(L-Arginino)succinate. Reaction R01954.
(5) N-(L-Arginino)succinate <=> L-Arginine. N-(L-Arginino)succinate <=> Fumarate + L-Arginine (R01086, EC 4.3.2.1). Catalysed by argininosuccinate lyase: argH (V1498_05055).
(6) L-Arginine <=> CO2 + Ammonia. Reaction R13308.

[Further reactions]
* Acetyl-CoA <=> Acetoacetyl-CoA. 2 Acetyl-CoA <=> CoA + Acetoacetyl-CoA (R00238, EC 2.3.1.9). Catalysed by acetyl-CoA C-acetyltransferase: V1498_21245.
* Isochorismate <=> 2-Succinyl-5-enolpyruvyl-6-hydroxy-3-cyclohexene-1-carboxylate. Isochorismate + 2-Oxoglutarate <=> 2-Succinyl-5-enolpyruvyl-6-hydroxy-3-cyclohexene-1-carboxylate + CO2 (R08165, EC 2.2.1.9). Catalysed by 2-succinyl-5-enolpyruvyl-6-hydroxy-3-cyclohexene-1-carboxylate synthase: menD (V1498_04480).
* (1R,6R)-6-Hydroxy-2-succinylcyclohexa-2,4-diene-1-carboxylate <=> 2-Succinylbenzoate. 2-Succinylbenzoate + H2O <=> (1R,6R)-6-Hydroxy-2-succinylcyclohexa-2,4-diene-1-carboxylate (R04031, EC 4.2.1.113). Catalysed by o-succinylbenzoate synthase: menC (V1498_03480), menC (V1498_04500).
* 2-Succinylbenzoyl-CoA <=> 1,4-Dihydroxy-2-naphthoyl-CoA. 2-Succinylbenzoyl-CoA <=> 1,4-Dihydroxy-2-naphthoyl-CoA + H2O (R07263, EC 4.1.3.36). Catalysed by naphthoate synthase: menB (V1498_04490).
* 1,4-Dihydroxy-2-naphthoyl-CoA <=> 1,4-Dihydroxy-2-naphthoate. 1,4-Dihydroxy-2-naphthoyl-CoA + H2O <=> 1,4-Dihydroxy-2-naphthoate + CoA (R07262, EC 3.1.2.28). Catalysed by 1,4-dihydroxy-2-naphthoyl-CoA hydrolase: V1498_17950.
* Glycolate + Oxygen <=> Glyoxylate + Hydrogen peroxide (R00475, EC 1.1.3.15). Catalysed by glycolate dehydrogenase FAD-linked subunit: glcD (V1498_15645).
* Glycine <=> L-Serine. 5,10-Methylenetetrahydrofolate + Glycine + H2O <=> Tetrahydrofolate + L-Serine (R00945, EC 2.1.2.1). Catalysed by glycine hydroxymethyltransferase: glyA (V1498_21100).
* Glycine <=> Ammonia. Glycine + Tetrahydrofolate + NAD+ <=> 5,10-Methylenetetrahydrofolate + Ammonia + CO2 + NADH + H+ (R01221, EC 1.4.1.27). Catalysed by glycine cleavage system P protein (glycine dehydrogenase) subunit 1: gcvPA (V1498_07025); glycine cleavage system T protein (aminomethyltransferase): gcvT (V1498_07020); glycine cleavage system H protein: gcvH (V1498_18270).
* 2,5-Diamino-6-(5-phospho-D-ribosylamino)pyrimidin-4(3H)-one <=> 5-Amino-6-(5'-phosphoribosylamino)uracil. 2,5-Diamino-6-(5-phospho-D-ribosylamino)pyrimidin-4(3H)-one + H2O <=> 5-Amino-6-(5'-phosphoribosylamino)uracil + Ammonia (R03459, EC 3.5.4.26). Catalysed by diaminohydroxyphosphoribosylaminopyrimidine deaminase / 5-amino-6-(5-phosphoribosylamino)uracil reductase: ribD (V1498_09910).
* 5-Amino-6-(5'-phosphoribosylamino)uracil <=> 5-Amino-6-(5'-phospho-D-ribitylamino)uracil. 5-Amino-6-(5'-phospho-D-ribitylamino)uracil + NADP+ <=> 5-Amino-6-(5'-phosphoribosylamino)uracil + NADPH + H+ (R03458, EC 1.1.1.193). Catalysed by diaminohydroxyphosphoribosylaminopyrimidine deaminase / 5-amino-6-(5-phosphoribosylamino)uracil reductase: ribD.
* 5-Amino-6-(1-D-ribitylamino)uracil + L-3,4-Dihydroxybutan-2-one 4-phosphate <=> 6,7-Dimethyl-8-(D-ribityl)lumazine. 5-Amino-6-(1-D-ribitylamino)uracil + L-3,4-Dihydroxybutan-2-one 4-phosphate <=> 6,7-Dimethyl-8-(D-ribityl)lumazine + 2 H2O + Orthophosphate (R04457, EC 2.5.1.78). Catalysed by 6,7-dimethyl-8-ribityllumazine synthase: ribE (V1498_03820).
* 6,7-Dimethyl-8-(D-ribityl)lumazine <=> Riboflavin. 2 6,7-Dimethyl-8-(D-ribityl)lumazine <=> Riboflavin + 5-Amino-6-(1-D-ribitylamino)uracil (R00066, EC 2.5.1.9). Catalysed by riboflavin synthase: ribE (V1498_03810).
* Uroporphyrinogen III <=> Precorrin 2. 2 S-Adenosyl-L-methionine + Uroporphyrinogen III <=> 2 S-Adenosyl-L-homocysteine + Precorrin 2 (R03194, EC 2.1.1.107). Catalysed by uroporphyrin-III C-methyltransferase: cobA (V1498_04105).
* Indoleglycerol phosphate <=> Indole. Indoleglycerol phosphate <=> Indole + D-Glyceraldehyde 3-phosphate (R02340, EC 4.2.1.20). Catalysed by tryptophan synthase alpha chain: trpA (V1498_09360).
* L-Methionine <=> S-Adenosyl-L-methionine. Orthophosphate + Diphosphate + S-Adenosyl-L-methionine <=> ATP + L-Methionine + H2O (R00177, EC 2.5.1.6). Catalysed by S-adenosylmethionine synthetase: metK (V1498_04575).
* Indoleglycerol phosphate <=> L-Tryptophan. L-Serine + Indoleglycerol phosphate <=> L-Tryptophan + D-Glyceraldehyde 3-phosphate + H2O (R02722, EC 4.2.1.20). Catalysed by tryptophan synthase alpha chain: trpA.
* L-Homoserine <=> O-Phospho-L-homoserine. ATP + L-Homoserine <=> ADP + O-Phospho-L-homoserine (R01771, EC 2.7.1.39). Catalysed by homoserine kinase: thrB (V1498_18035).
* L-Arogenate <=> L-Phenylalanine. L-Arogenate <=> L-Phenylalanine + H2O + CO2 (R00691, EC 4.2.1.51). Catalysed by prephenate dehydratase: pheA.
